# Nucleotide metabolism - Citricoccus sp. SGAir0253
KEGG pathway cig01232
Organism: Citricoccus sp. SGAir0253 (Prokaryotes > Bacteria > Actinomycetota > Citricoccus)
Derived from the reference map by orthology, which does not show that the pathway is active here.
Class: Pathway map

[Deoxyribonucleotide biosynthesis, ADP/GDP/CDP/UDP => dATP/dGTP/dCTP/dUTP (module M00053, complete in this genome)]
1) ADP => dADP. dADP + Thioredoxin disulfide + H2O <=> Thioredoxin + ADP (R02017, EC 1.17.4.1). Catalysed by ribonucleoside-diphosphate reductase alpha chain: nrdE (E7744_08420); ribonucleoside-diphosphate reductase beta chain: nrdF (E7744_08415).
2) dADP <=> dATP. ATP + dADP <=> ADP + dATP (R01137, EC 2.7.4.6). Catalysed by nucleoside-diphosphate kinase: E7744_08875.
3) New starting compound: GDP => dGDP. dGDP + Thioredoxin disulfide + H2O <=> GDP + Thioredoxin (R02019, EC 1.17.4.1). Catalysed by ribonucleoside-diphosphate reductase alpha chain: nrdE; ribonucleoside-diphosphate reductase beta chain: nrdF.
4) dGDP <=> dGTP. ATP + dGDP <=> ADP + dGTP (R01857, EC 2.7.4.6). Catalysed by nucleoside-diphosphate kinase: E7744_08875.
5) New starting compound: CDP => dCDP. dCDP + Thioredoxin disulfide + H2O <=> Thioredoxin + CDP (R02024, EC 1.17.4.1). Catalysed by ribonucleoside-diphosphate reductase alpha chain: nrdE; ribonucleoside-diphosphate reductase beta chain: nrdF.
6) dCDP <=> dCTP. ATP + dCDP <=> ADP + dCTP (R02326, EC 2.7.4.6). Catalysed by nucleoside-diphosphate kinase: E7744_08875.
7) New starting compound: UDP <=> dUDP. dUDP + Thioredoxin disulfide + H2O <=> Thioredoxin + UDP (R02018, EC 1.17.4.1). Catalysed by ribonucleoside-diphosphate reductase alpha chain: nrdE; ribonucleoside-diphosphate reductase beta chain: nrdF.
8) dUDP <=> dUTP. ATP + dUDP <=> ADP + dUTP (R02331, EC 2.7.4.6). Catalysed by nucleoside-diphosphate kinase: E7744_08875.

[Guanine ribonucleotide biosynthesis, IMP => GDP,GTP (module M00050, complete in this genome)]
1) IMP => Xanthosine 5'-phosphate. IMP + NAD+ + H2O <=> Xanthosine 5'-phosphate + NADH + H+ (R01130, EC 1.1.1.205). Catalysed by IMP dehydrogenase: guaB (E7744_04780), E7744_04785.
2) Xanthosine 5'-phosphate => GMP. ATP + Xanthosine 5'-phosphate + Ammonia <=> AMP + Diphosphate + GMP (R01230, EC 6.3.5.2). Catalysed by GMP synthase (glutamine-hydrolysing): guaA (E7744_04810). Alternatively: ATP + Xanthosine 5'-phosphate + L-Glutamine + H2O <=> AMP + Diphosphate + GMP + L-Glutamate (R01231, EC 6.3.5.2). Catalysed by GMP synthase (glutamine-hydrolysing): guaA.
3) GMP <=> GDP. ATP + GMP <=> ADP + GDP (R00332, EC 2.7.4.8). Catalysed by guanylate kinase: E7744_06810.
4) GDP <=> GTP. ATP + GDP <=> ADP + GTP (R00330, EC 2.7.4.6). Catalysed by nucleoside-diphosphate kinase: E7744_08875.

[Pyrimidine ribonucleotide biosynthesis, UMP => UDP/UTP,CDP/CTP (module M00052, complete in this genome)]
1) UMP <=> UDP. ATP + UMP <=> ADP + UDP (R00158, EC 2.7.4.22). Catalysed by uridylate kinase: E7744_10540.
2) UDP <=> UTP. ATP + UDP <=> ADP + UTP (R00156, EC 2.7.4.6). Catalysed by nucleoside-diphosphate kinase: E7744_08875.
3) UTP => CTP. ATP + UTP + Ammonia <=> ADP + Orthophosphate + CTP (R00571, EC 6.3.4.2). Catalysed by CTP synthase: E7744_05975. Alternatively: ATP + UTP + L-Glutamine + H2O <=> ADP + Orthophosphate + CTP + L-Glutamate (R00573, EC 6.3.4.2). Catalysed by CTP synthase: E7744_05975.
4) CTP <=> CDP. ATP + CDP <=> ADP + CTP (R00570, EC 2.7.4.6). Catalysed by nucleoside-diphosphate kinase: E7744_08875.

[Adenine ribonucleotide biosynthesis, IMP => ADP,ATP (module M00049, complete in this genome)]
1) IMP => N6-(1,2-Dicarboxyethyl)-AMP. GTP + IMP + L-Aspartate <=> GDP + Orthophosphate + N6-(1,2-Dicarboxyethyl)-AMP (R01135, EC 6.3.4.4). Catalysed by adenylosuccinate synthase: E7744_00930.
2) N6-(1,2-Dicarboxyethyl)-AMP => AMP. N6-(1,2-Dicarboxyethyl)-AMP <=> Fumarate + AMP (R01083, EC 4.3.2.2). Catalysed by adenylosuccinate lyase: purB (E7744_01465).
3) AMP <=> ADP. ATP + AMP <=> 2 ADP (R00127, EC 2.7.4.3). Catalysed by adenylate kinase: E7744_04095.
4) ADP <=> ATP. ATP + NDP <=> ADP + Nucleoside triphosphate (R00331, EC 2.7.4.6). Catalysed by nucleoside-diphosphate kinase: E7744_08875.

[Pyrimidine deoxyribonucleotide biosynthesis, UDP => dTTP (module M00938, partly present)]
1) UDP <=> dUDP. Reaction R02018 (nrdE, nrdF), as in step 7 of module M00053.
2) dUDP <=> dUTP. Reaction R02331 (E7744_08875), as in step 8 of module M00053.
3) dUTP => dUMP. Reaction R02100. No gene is listed for this step.
4) dUMP => dTMP. dUMP + 5,10-Methylenetetrahydrofolate <=> Dihydrofolate + dTMP (R02101, EC 2.1.1.45). Catalysed by thymidylate synthase: E7744_03785.
5) dTMP => dTDP. Reaction R02094. No gene is listed for this step.
6) dTDP <=> dTTP. ATP + dTDP <=> ADP + dTTP (R02093, EC 2.7.4.6). Catalysed by nucleoside-diphosphate kinase: E7744_08875.

[Further reactions]
- Adenosine => Inosine. Adenosine + H2O <=> Inosine + Ammonia (R01560, EC 3.5.4.4). Catalysed by purine-nucleoside/S-methyl-5'-thioadenosine phosphorylase / adenosine deaminase: E7744_06290.
- Inosine <=> Hypoxanthine. Inosine + Orthophosphate <=> Hypoxanthine + alpha-D-Ribose 1-phosphate (R01863, EC 2.4.2.1). Catalysed by purine-nucleoside phosphorylase: E7744_10945; purine-nucleoside/S-methyl-5'-thioadenosine phosphorylase / adenosine deaminase: E7744_06290.
- Guanosine <=> Guanine. Guanosine + Orthophosphate <=> Guanine + alpha-D-Ribose 1-phosphate (R02147, EC 2.4.2.1). Catalysed by purine-nucleoside phosphorylase: E7744_10945; purine-nucleoside/S-methyl-5'-thioadenosine phosphorylase / adenosine deaminase: E7744_06290.
- Hypoxanthine => IMP. IMP + Diphosphate <=> Hypoxanthine + 5-Phospho-alpha-D-ribose 1-diphosphate (R01132, EC 2.4.2.8). Catalysed by hypoxanthine phosphoribosyltransferase: hpt (E7744_00285).
- GMP => IMP. IMP + Ammonia + NADP+ <=> GMP + NADPH + H+ (R01134, EC 1.7.1.7). Catalysed by GMP reductase: E7744_09955.
- dGTP => Deoxyguanosine. dGTP + H2O <=> Deoxyguanosine + Triphosphate (R01856, EC 3.1.5.1). Catalysed by dGTPase: E7744_10665.
- Deoxyguanosine <=> Guanine. Deoxyguanosine + Orthophosphate <=> Guanine + 2-Deoxy-D-ribose 1-phosphate (R01969, EC 2.4.2.1). Catalysed by purine-nucleoside phosphorylase: E7744_10945.
- Guanine => GMP. GMP + Diphosphate <=> Guanine + 5-Phospho-alpha-D-ribose 1-diphosphate (R01229, EC 2.4.2.8). Catalysed by hypoxanthine phosphoribosyltransferase: hpt.
- dGMP <=> dGDP. ATP + dGMP <=> ADP + dGDP (R02090, EC 2.7.4.8). Catalysed by guanylate kinase: E7744_06810.
- Uracil => UMP. UMP + Diphosphate <=> Uracil + 5-Phospho-alpha-D-ribose 1-diphosphate (R00966, EC 2.4.2.9). Catalysed by uracil phosphoribosyltransferase: E7744_12425.
- Deoxyuridine => dUMP. ATP + Deoxyuridine <=> ADP + dUMP (R02099, EC 2.7.1.21). Catalysed by thymidine kinase: E7744_00700.
- dCTP => dUTP. dCTP + H2O <=> dUTP + Ammonia (R02325, EC 3.5.4.13). Catalysed by dCTP deaminase: E7744_02865.
- Thymidine => dTMP. ATP + Thymidine <=> ADP + dTMP (R01567, EC 2.7.1.21). Catalysed by thymidine kinase: E7744_00700.
- Thymidine <=> Thymine. Thymidine + Orthophosphate <=> Thymine + 2-Deoxy-D-ribose 1-phosphate (R01570, EC 2.4.2.4). Catalysed by thymidine phosphorylase: E7744_11425.
- dTTP => dTMP. dTTP + H2O <=> dTMP + Diphosphate (R11323, EC 3.6.1.-). Catalysed by nucleoside triphosphate pyrophosphatase: E7744_10880.
- Adenosine <=> Adenine. Adenosine + Orthophosphate <=> Adenine + alpha-D-Ribose 1-phosphate (R01561, EC 2.4.2.1). Catalysed by purine-nucleoside phosphorylase: E7744_10945; purine-nucleoside/S-methyl-5'-thioadenosine phosphorylase / adenosine deaminase: E7744_06290.
- Xanthine => Xanthosine 5'-phosphate. Xanthosine 5'-phosphate + Diphosphate <=> Xanthine + 5-Phospho-alpha-D-ribose 1-diphosphate (R02142, EC 2.4.2.8). Catalysed by hypoxanthine phosphoribosyltransferase: hpt.
- Xanthosine <=> Xanthine. Xanthosine + Orthophosphate <=> Xanthine + alpha-D-Ribose 1-phosphate (R02297, EC 2.4.2.1). Catalysed by purine-nucleoside phosphorylase: E7744_10945.
- UTP => UMP. UTP + H2O <=> UMP + Diphosphate (R00662, EC 3.6.1.-). Catalysed by nucleoside triphosphate pyrophosphatase: E7744_10880.
- CTP => CMP. CTP + H2O <=> CMP + Diphosphate (R00515, EC 3.6.1.-). Catalysed by nucleoside triphosphate pyrophosphatase: E7744_10880.
- XTP => Xanthosine 5'-phosphate. XTP + H2O <=> Xanthosine 5'-phosphate + Diphosphate (R02720, EC 3.6.1.66). Catalysed by XTP/dITP diphosphohydrolase: rdgB (E7744_09670).
- dIDP <=> dITP. ATP + dIDP <=> ADP + dITP (R03530, EC 2.7.4.6). Catalysed by nucleoside-diphosphate kinase: E7744_08875.
- dITP => 2'-Deoxyinosine 5'-phosphate. dITP + H2O <=> 2'-Deoxyinosine 5'-phosphate + Diphosphate (R03531, EC 3.6.1.66). Catalysed by XTP/dITP diphosphohydrolase: rdgB.
- Deoxyinosine <=> Hypoxanthine. Deoxyinosine + Orthophosphate <=> Hypoxanthine + 2-Deoxy-D-ribose 1-phosphate (R02748, EC 2.4.2.1). Catalysed by purine-nucleoside phosphorylase: E7744_10945.
- IDP <=> ITP. ATP + IDP <=> ADP + ITP (R00722, EC 2.7.4.6). Catalysed by nucleoside-diphosphate kinase: E7744_08875.
- dAMP <=> dADP. ATP + dAMP <=> ADP + dADP (R01547, EC 2.7.4.3). Catalysed by adenylate kinase: E7744_04095.
- Deoxyadenosine <=> Adenine. Deoxyadenosine + Orthophosphate <=> Adenine + 2-Deoxy-D-ribose 1-phosphate (R02557, EC 2.4.2.1). Catalysed by purine-nucleoside phosphorylase: E7744_10945.

[Modules complete in this genome]
- Adenine ribonucleotide biosynthesis, IMP => ADP,ATP (M00049)
- Guanine ribonucleotide biosynthesis, IMP => GDP,GTP (M00050)
- Pyrimidine ribonucleotide biosynthesis, UMP => UDP/UTP,CDP/CTP (M00052)
- Deoxyribonucleotide biosynthesis, ADP/GDP/CDP/UDP => dATP/dGTP/dCTP/dUTP (M00053)
